One subsystem of Lactobacillus plantarum strain D13 (Tjmoutinho/Lactobacillus), a genome-scale metabolic model of Lactiplantibacillus plantarum: 5 reactions and 6 genes.
The model file names no subsystems; reactions are grouped by the subsystem or pathway that their identifiers have in BiGG, VMH, KEGG or MetaCyc, so a group may be only a fragment of its pathway.

1. beta-D-Galactosyl-1,4-beta-D-glucosylceramide galactohydrolase, EC 3.2.1.23
   H2O + LacCer <=> Galactose + Glucocerebroside  (cytosol)
   Genes: 1590_._594_._peg_._2795 or 1590_._594_._peg_._2851 or 1590_._594_._peg_._3032

2. beta-D-Galactosyl-1,4-beta-D-glucosylceramide galactohydrolase, EC 3.2.1.23
   H2O + LacCer <=> beta D-Galactose + Glucocerebroside  (cytosol)
   Genes: 1590_._594_._peg_._2795 or 1590_._594_._peg_._2851 or 1590_._594_._peg_._3032

3. Sphingomyelin cholinephosphohydrolase, EC 3.1.4.12
   H2O + Sphingomyelin <=> H+ + Ceramide + Phosphocholine  (cytosol)
   Genes: 1590_._594_._peg_._1853

4. Acylneuraminyl hydrolase, EC 3.2.1.18
   Neu5Ac + Cerebroside <=> H2O + GM4  (cytosol)
   Genes: 1590_._594_._peg_._1952

5. CDPcholine:sphingosine cholinephosphotransferase, EC 2.7.8.10
   CDPcholine + Sphingoid <=> CMP + H+ + Sphingosyl-phosphocholine  (cytosol)
   Genes: 1590_._594_._peg_._1554

Genes: 1590_._594_._peg_._2795, 1590_._594_._peg_._2851, 1590_._594_._peg_._3032, 1590_._594_._peg_._1853, 1590_._594_._peg_._1952, 1590_._594_._peg_._1554

Subsystem: Sphingolipid metabolism